KBase model GCF_000015725.1: Fatty Acid Degradation
Organism: Methylibium petroleiphilum PM1
5 reactions and 18 genes.
The model file names no subsystems; reactions are grouped by the subsystem or pathway that their identifiers have in BiGG, VMH, KEGG or MetaCyc, so a group may be only a fragment of its pathway.

1. (S)-3-Hydroxybutanoyl-CoA:NAD+ oxidoreductase, EC 1.1.1.211, 1.1.1.35
   NAD + (S)-3-Hydroxybutyryl-CoA ⇌ NADH + H+ + Acetoacetyl-CoA  (cytosol)
   Genes: MPE_RS08935 and MPE_RS12555 and MPE_RS02080

2. Acetyl-CoA:acetyl-CoA C-acetyltransferase, EC 2.3.1.9
   2 Acetyl-CoA ⇌ CoA + Acetoacetyl-CoA  (cytosol)
   Genes: (MPE_RS08940 and MPE_RS09410 and MPE_RS02075 and MPE_RS07750 and MPE_RS16995) or (MPE_RS08940 and MPE_RS02075 and MPE_RS09410 and MPE_RS07750 and MPE_RS04385 and MPE_RS16995)

3. (S)-3-Hydroxybutanoyl-CoA 3-epimerase, EC 5.1.2.3
   (S)-3-Hydroxybutyryl-CoA ⇌ (R)-3-Hydroxybutanoyl-CoA  (cytosol)
   Genes: MPE_RS08935

4. (S)-3-Hydroxybutanoyl-CoA hydro-lyase, EC 4.2.1.-, 4.2.1.17, 4.2.1.55
   (S)-3-Hydroxybutyryl-CoA ⇌ H2O + Crotonyl-CoA  (cytosol)
   Genes: MPE_RS08935 and MPE_RS04915 and MPE_RS02065 and MPE_RS02080 and MPE_RS05515 and MPE_RS09815 and MPE_RS18585 and MPE_RS07245 and MPE_RS04455 and MPE_RS03005

5. Butanoyl-CoA:oxygen 2-oxidoreductase, EC 1.3.3.6, 1.3.8.1, 1.3.99.-
   Crotonyl-CoA + FADH2 → FAD + H+ + Butyryl-CoA  (cytosol)
   Genes: MPE_RS16960

Genes: MPE_RS08935, MPE_RS12555, MPE_RS02080, MPE_RS08940, MPE_RS09410, MPE_RS02075, MPE_RS07750, MPE_RS16995, MPE_RS04385, MPE_RS16960, MPE_RS04915, MPE_RS02065, MPE_RS05515, MPE_RS09815, MPE_RS18585, MPE_RS07245, MPE_RS04455, MPE_RS03005